A KEGG organism pathway
Organism: Pteropus vampyrus (Indian flying fox) (Eukaryotes > Animals > Mammals > Chiroptera)
Derived from the reference map by orthology, which does not show that the pathway is active here.

Interactions and regulation (reference wiring, genes placed by orthology):
- CCL8 group (CCL8, 120620883 [CCL5], 120620876 [CCL3], 120620878 [CCL3], 120620882 [CCL14], 120620875 [CCL15_23], 120621162 [CCL13]) activates 120582271 [CCR1].
- CCL24 group (CCL24, CCL26, CCL28, 120620883 [CCL5], 120620875 [CCL15_23], 120621162 [CCL13]) activates CCR3.
- CCL20 activates CCR6.
- CCL1 activates CCR8.
- CXCL8 group (CXCL8, 120588200 [CXCL1_2_3], 120588202 [CXCL1_2_3], 120588203 [CXCL1_2_3], 120588199 [CXCL5_6]) activates CXCR1.
- CXCL12 activates CXCR4/ACKR3.
- IL10 activates the complex of IL10RB + IL10RA.
- TNF activates TNFRSF1A and TNFRSF1B.
- LTA activates TNFRSF1A, LTBR, TNFRSF1B and TNFRSF14.
- TNFSF14 activates LTBR and TNFRSF14.
- CCL17/CCL22/120620883 [CCL5] activates CCR4.
- 120588200 [CXCL1_2_3] group (CXCL8, 120588200 [CXCL1_2_3], 120588202 [CXCL1_2_3], 120588203 [CXCL1_2_3], 120588199 [CXCL5_6], 120588178 [PPBP]) activates 120587642 [CXCR2].
- IL6 activates IL6R.
- 120621162 [CCL13] group (CCL8, 120621162 [CCL13], 120620906 [CCL2], 120620907 [CCL2]) activates CCR2.
- IL2 activates the complex of IL2RG + IL2RB + IL2RA and the complex of IL2RG + IL2RB.
- TNFSF10 activates 120606644 [TNFRSF10A_B]/120606646 [TNFRSF10A_B].
- 120620876 [CCL3] group (CCL8, 120620876 [CCL3], 120620878 [CCL3], 120620879 [CCL4], 120620883 [CCL5]) activates 120582274 [CCR5].
- CCL28 activates CCR10.
- CXCL13 activates CXCR5.
- 120617757 [XCL] activates XCR1.
- IL18/IL37 activates the complex of 120584453 [IL18RAP] + IL18R1.
- CCL19/CCL21 activates ACKR4/CCR7.
- CX3CL1 activates 120586731 [CX3CR1].
- IL19 group (IL19, IL20, IL24, 120618000 [IL20]) activates the complex of IL20RB + IL20RA.
- IL34 activates CSF1R.
- CSF1 activates CSF1R.
- IL20/IL24/120618000 [IL20] activates the complex of IL20RB + IL22RA1.

Genes:
- TNF (120618944): tumor necrosis factor [K03156]
- TNFRSF1A (120611633): tumor necrosis factor receptor superfamily member 1A [K03158]
- LTBR (120611634): tumor necrosis factor receptor superfamily member 3 isoform X1 [K03159]
- CXCR1 (120587643): C-X-C chemokine receptor type 1 [K04175]
- 120582271: C-C chemokine receptor type 1 [K04176]
- CCR2 (120582273): C-C chemokine receptor type 2 [K04177]
- CCR3 (120582272): C-C chemokine receptor type 3 [K04178]
- CCR4 (120586790): C-C chemokine receptor type 4 [K04179]
- 120582274: C-C chemokine receptor type 5 [K04180]
- CCR6 (120617686): C-C chemokine receptor type 6 [K04181]
- CCR7 (120611162): C-C chemokine receptor type 7 [K04182]
- CCR8 (120581958): C-C chemokine receptor type 8 [K04183]
- CCR9 (120582267): C-C chemokine receptor type 9 [K04184]
- CCR10 (120611088): C-C chemokine receptor type 10 [K04185]
- ACKR4 (120582086): atypical chemokine receptor 4 [K04186]
- CXCR4 (120611948): C-X-C chemokine receptor type 4 [K04189]
- CXCR5 (120605684): C-X-C chemokine receptor type 5 [K04190]
- 120586731: CX3C chemokine receptor 1-like isoform X1 [K04192]
- XCR1 (120582270): XC chemokine receptor 1 [K04193]
- ACKR3 (120600758): C-X-C chemokine receptor type 7 (atypical chemokine receptor 3) [K04304]
- TNFSF10 (120604392): tumor necrosis factor ligand superfamily member 10 [K04721]
- 120606644: tumor necrosis factor receptor superfamily member 10A/B [K04722]
- 120606646: tumor necrosis factor receptor superfamily member 10A/B [K04722]
- 120587642: C-X-C chemokine receptor type 2 [K05050]
- IL6R (120592175): interleukin-6 receptor subunit alpha [K05055]
- IL6ST (120608187): interleukin-6 receptor subunit beta isoform X1 [K05060]
- IL2RA (120609005): interleukin-2 receptor subunit alpha [K05068]
- IL2RB (120614851): LOW QUALITY PROTEIN: interleukin-2 receptor subunit beta [K05069]
- IL2RG (120585387): cytokine receptor common subunit gamma [K05070]
- CSF1R (120581540): macrophage colony-stimulating factor 1 receptor [K05090; EC 2.7.10.1]
- IL10RA (120622040): interleukin-10 receptor subunit alpha isoform X1 [K05134]
- IL10RB (120598868): interleukin-10 receptor subunit beta [K05135]
- IL20RA (120615775): interleukin-20 receptor subunit alpha isoform X1 [K05136]
- IL20RB (120582119): LOW QUALITY PROTEIN: interleukin-20 receptor subunit beta [K05137]
- IL22RA1 (120596037): interleukin-22 receptor subunit alpha-1 [K05138]
- TNFRSF1B (120585805): tumor necrosis factor receptor superfamily member 1B [K05141]
- TNFRSF14 (120614124): tumor necrosis factor receptor superfamily member 14 [K05152]
- IL18R1 (120584452): interleukin-18 receptor 1 [K05173]
- 120584453: interleukin 18 receptor accessory protein [K05174]
- IL6 (120602335): interleukin-6 isoform X1 [K05405]
- 120587960: platelet factor 4-like isoform X1 [K05407]
- 120620876: C-C motif chemokine 3-like [K05408]
- 120620878: C-C motif chemokine 3 [K05408]
- CXCL9 (120588223): C-X-C motif chemokine 9 [K05416]
- IL2 (120616276): interleukin-2 [K05429]
- IL10 (120618001): interleukin-10 isoform X1 [K05443]
- IL19 (120617930): interleukin-19 isoform X1 [K05444]
- CSF1 (120584998): macrophage colony-stimulating factor 1 isoform X1 [K05453]
- LTA (120618947): lymphotoxin-alpha isoform X1 [K05468]
- TNFSF14 (120615452): tumor necrosis factor ligand superfamily member 14 [K05477]
- IL18 (120621996): interleukin-18 [K05482]
- IL37 (120593732): interleukin-37 isoform X1 [K05485]
- 120588200: growth-regulated protein homolog gamma-like [K05505]
- 120588202: growth-regulated protein homolog gamma-like [K05505]
- 120588203: growth-regulated protein homolog gamma-like [K05505]
- 120588199: C-X-C motif chemokine 6-like [K05506]
- 120617757: lymphotactin-like [K05507]
- CX3CL1 (120617322): LOW QUALITY PROTEIN: fractalkine [K05508]
- 120620875: C-C motif chemokine 15-like isoform X1 [K05511]
- CCL19 (120612891): C-C motif chemokine 19 [K05512]
- CCL28 (120614287): C-C motif chemokine 28 [K05513]
- CCL1 (120621160): C-C motif chemokine 1 [K05514]
- 120588178: platelet basic protein-like [K10029]
- CXCL8 (120588198): interleukin-8 isoform X1 [K10030]
- CXCL12 (120589905): stromal cell-derived factor 1 isoform X1 [K10031]
- CXCL13 (120588243): C-X-C motif chemokine 13 [K10032]
- CXCL14 (120581316): C-X-C motif chemokine 14 [K10033]
- 120620883: C-C motif chemokine 5 [K12499]
- 120588224: C-X-C motif chemokine 10-like [K12671]
- 120620879: C-C motif chemokine 4 [K12964]
- 120620906: LOW QUALITY PROTEIN: eotaxin-like [K14624]
- 120620907: C-C motif chemokine 2-like [K14624]
- CCL20 (120596981): C-C motif chemokine 20 isoform X1 [K14625]
- CCL21 (120612888): C-C motif chemokine 21 [K16062]
- 120621162: C-C motif chemokine 13-like isoform X1 [K16595]
- CCL8 (120621163): C-C motif chemokine 8 [K16596]
- CCL17 (120617329): C-C motif chemokine 17 [K21083]
- 120620882: C-C motif chemokine 14-like [K21092]
- CCL22 (120617323): C-C motif chemokine 22 [K21095]
- CCL26 (120591637): C-C motif chemokine 26 [K21096]
- CCL24 (120591570): C-C motif chemokine 24 [K21097]
- IL34 (120593967): interleukin-34 isoform X1 [K22633]
- IL20 (120617928): interleukin-20 [K22667]
- 120618000: interleukin-20-like [K22667]
- IL24 (120617926): interleukin-24 [K22668]

The pathway described above: Viral protein interaction with cytokine and cytokine receptor - Pteropus vampyrus (Indian flying fox)
KEGG pathway pgig04061
Class: Environmental Information Processing > Signaling molecules and interaction
